RA6 (SystemsBioinformatics/pub-data): Toluene degradation
Organism: Pseudomonas putida KT2440
12 reactions and 11 genes.

1. 4-hydroxybenzaldehyde:NAD+ oxidoreductase (R01293), EC 1.2.1.28, 1.2.1.64
   H2O + NAD+ + 4-Hydroxybenzaldehyde <=> NADH + H+ + 4-Hydroxybenzoate  (system)
   Genes: PP_3357 or PP_5258

2. Benzaldehyde:NAD+ oxidoreductase (R01419), EC 1.2.1.28
   H2O + NAD+ + Benzaldehyde <=> NADH + H+ + Benzoate  (system)
   Genes: PP_3357 or PP_5258

3. 4-Methylcatechol:oxygen 1,2-oxidoreductase(decyclizing) (R05299), EC 1.13.11.1
   Oxygen + 4-Methylcatechol <=> 3-Methyl-cis,cis-hexadienedioate  (system)
   Genes: PP_3713 or PP_3166

4. 4-Methylmuconolactone lyase (decyclizing) (R05300), EC 5.5.1.1
   4-Methylmuconolactone <=> 3-Methyl-cis,cis-hexadienedioate  (system)
   Genes: PP_3715

5. muconate cycloisomerase (R09229), EC 5.5.1.1
   3-Methyl-cis,cis-hexadienedioate <=> 3-Methylmuconolactone  (system)
   Genes: PP_3715

6. rxn03868 (R05588), EC 2.8.3.15
   Succinyl-CoA + Benzylsuccinate <=> Succinate + Benzylsuccinyl-CoA  (system)
   Genes: PP_1475 or PP_0159 or PP_3393 or PP_3001

7. 3-hydroxybenzaldehyde:NAD+ oxidoreductase (R07667), EC 1.2.1.28, 1.2.1.64
   H2O + NAD+ + 3-Hydroxybenzaldehyde <=> NADH + H+ + 3-Hydroxybenzoate  (system)
   Genes: PP_3357 or PP_5258

8. chloromuconate chloromuconate (R09215), EC 5.5.1.7
   3,5-Dichloro-2-methylmuconate <=> 3,5-Dichloro-2-methylmuconolactone  (system)
   Genes: PP_3715

9. chloromuconate cycloisomerase (R09217), EC 5.5.1.7
   3,5-Dichloro-2-methylmuconolactone <=> Hydrochloric acid + 3-Chloro-2-methyldienelactone  (system)
   Genes: PP_3715

10. chloromuconate cycloisomerase (R09221), EC 5.5.1.7
   3,5-Dichloro-2-methylmuconate <=> Hydrochloric acid + 2-Chloro-5-methyl-cis-dienelactone  (system)
   Genes: PP_3715

11. dienelactone hydrolase (R09222), EC 3.1.1.45
   H2O + 2-Chloro-5-methyl-cis-dienelactone <=> 2-Chloro-5-methylmaleylacetate  (system)
   Genes: PP_1184 or PP_4178

12. dienelactone hydrolase (R09220), EC 3.1.1.45
   H2O + 3-Chloro-2-methyldienelactone <=> 3-Chloro-2-methylmaleylacetate  (system)
   Genes: PP_1184 or PP_4178